One subsystem of R_gnavus (DriesClose/Validation-PaRMMoSaHN), a genome-scale metabolic model of an organism or community that the file does not name: 6 reactions and 3 genes.

1. NAD+ phosphohydrolase, EC 3.6.1.23, 3.6.1.9, 3.6.1.19
   H2O + NAD -> 2 H+ + AMP + Nicotinamide ribonucleotide  (cytosol)
   Genes: BPNJPA_14830

2. ATP:nicotinamide-nucleotide adenylyltransferase, EC 2.7.7.18
   ATP + Nicotinamide ribonucleotide <-> PPi + NAD  (cytosol)
   Genes: BPNJPA_07995

3. deamido-NAD+:ammonia ligase (AMP-forming), EC 6.3.5.1
   NH3 + ATP + Deamido-NAD -> PPi + 2 H+ + NAD + AMP  (cytosol)
   Genes: BPNJPA_10820

4. Deamido-NAD+:L-glutamine amido-ligase (AMP-forming), EC 6.3.5.1
   H2O + ATP + L-Glutamine + Deamido-NAD -> PPi + 2 H+ + NAD + L-Glutamate + AMP  (cytosol)
   Genes: BPNJPA_10820

5. Deamino-NAD+ nucleotidohydrolase, EC 3.6.1.23, 3.6.1.9, 3.6.1.19
   H2O + Deamido-NAD -> 2 H+ + AMP + Nicotinate ribonucleotide  (cytosol)
   Genes: BPNJPA_14830

6. ATP:nicotinamide-nucleotide adenylyltransferase, EC 2.7.7.18
   ATP + Nicotinate ribonucleotide <-> PPi + Deamido-NAD  (cytosol)
   Genes: BPNJPA_07995

Subsystem: NAD salvage pathway II (PNC IV cycle)